Metabolic pathways - Solanum stenotomum (part 2 of 14)
KEGG pathway sstn01100
Organism: Solanum stenotomum (Eukaryotes > Plants > Eudicots > Nightshade family)
Projected from a reference pathway through KEGG orthologs, so not all of it need apply to this organism.

[N-glycan precursor biosynthesis (module M00055, complete in this genome)]
3) N,N'-Chitobiosyldiphosphodolichol <=> (GlcNAc)2 (Man)1 (PP-Dol)1. GDP-D-mannose + N,N'-Chitobiosyldiphosphodolichol <=> GDP + G00003 (R05972, EC 2.4.1.142). Catalysed by beta-1,4-mannosyltransferase: 125865267.
4) (GlcNAc)2 (Man)1 (PP-Dol)1 <=> (GlcNAc)2 (Man)2 (PP-Dol)1. GDP-D-mannose + G00003 <=> GDP + G00004 (R05973, EC 2.4.1.132). Catalysed by alpha-1,3/alpha-1,6-mannosyltransferase: 125874482.
5) (GlcNAc)2 (Man)2 (PP-Dol)1 <=> (GlcNAc)2 (Man)3 (PP-Dol)1. GDP-D-mannose + G00004 <=> GDP + G00005 (R06238, EC 2.4.1.257). Catalysed by alpha-1,3/alpha-1,6-mannosyltransferase: 125874482.
6) (GlcNAc)2 (Man)3 (PP-Dol)1 <=> (GlcNAc)2 (Man)4 (PP-Dol)1. G00005 + GDP-D-mannose <=> G10526 + GDP (R06127, EC 2.4.1.131). Catalysed by alpha-1,2-mannosyltransferase: 125864343.
7) (GlcNAc)2 (Man)4 (PP-Dol)1 <=> (GlcNAc)2 (Man)5 (PP-Dol)1. G10526 + GDP-D-mannose <=> G00006 + GDP (R06128, EC 2.4.1.131). Catalysed by alpha-1,2-mannosyltransferase: 125864343.
8) (GlcNAc)2 (Man)5 (PP-Dol)1 <=> (GlcNAc)2 (Man)6 (PP-Dol)1. Dolichyl phosphate D-mannose + G00006 <=> Dolichyl phosphate + G10595 (R06258, EC 2.4.1.258). Catalysed by alpha-1,3-mannosyltransferase: 125871518.
9) (GlcNAc)2 (Man)6 (PP-Dol)1 <=> (GlcNAc)2 (Man)7 (PP-Dol)1. Dolichyl phosphate D-mannose + G10595 <=> Dolichyl phosphate + G10596 (R06259, EC 2.4.1.259). Catalysed by alpha-1,2-mannosyltransferase: 125876892.
10) (GlcNAc)2 (Man)7 (PP-Dol)1 <=> (GlcNAc)2 (Man)8 (PP-Dol)1. Dolichyl phosphate D-mannose + G10596 <=> Dolichyl phosphate + G10597 (R06260, EC 2.4.1.260). Catalysed by alpha-1,6-mannosyltransferase: 125845908.
11) (GlcNAc)2 (Man)8 (PP-Dol)1 <=> (GlcNAc)2 (Man)9 (PP-Dol)1. Dolichyl phosphate D-mannose + G10597 <=> Dolichyl phosphate + G00007 (R06261, EC 2.4.1.261). Catalysed by alpha-1,2-mannosyltransferase: 125876892.
12) From the substrate of step 1: Dolichyl phosphate <=> Dolichyl beta-D-glucosyl phosphate. UDP-glucose + Dolichyl phosphate <=> UDP + Dolichyl beta-D-glucosyl phosphate (R01005, EC 2.4.1.117). Catalysed by dolichyl-phosphate beta-glucosyltransferase: 125867928.
13) Dolichyl beta-D-glucosyl phosphate + (GlcNAc)2 (Man)9 (PP-Dol)1 <=> (Glc)1 (GlcNAc)2 (Man)9 (PP-Dol)1. Dolichyl D-glucosyl phosphate + G00007 <=> Dolichyl phosphate + G10598 (R06262, EC 2.4.1.267). Catalysed by alpha-1,3-glucosyltransferase: 125848794.
14) (Glc)1 (GlcNAc)2 (Man)9 (PP-Dol)1 <=> (Glc)2 (GlcNAc)2 (Man)9 (PP-Dol)1. Dolichyl D-glucosyl phosphate + G10598 <=> Dolichyl phosphate + G10599 (R06263, EC 2.4.1.265). Catalysed by alpha-1,3-glucosyltransferase: 125852277.
15) (Glc)2 (GlcNAc)2 (Man)9 (PP-Dol)1 <=> (Glc)3 (GlcNAc)2 (Man)9 (PP-Dol)1. Dolichyl D-glucosyl phosphate + G10599 <=> Dolichyl phosphate + G00008 (R06264, EC 2.4.1.256). Catalysed by alpha-1,2-glucosyltransferase: 125850151.

[Reductive pentose phosphate cycle (Calvin cycle) (module M00165, complete in this genome)]
1) CO2 + D-Ribulose 1,5-bisphosphate <=> 3-Phospho-D-glycerate. D-Ribulose 1,5-bisphosphate + CO2 + H2O <=> 2 3-Phospho-D-glycerate (R00024, EC 4.1.1.39). Catalysed by ribulose-bisphosphate carboxylase large chain: rbcL (39717233); ribulose-bisphosphate carboxylase small chain: 125846863, 125848338, 125859406, 125877802.
2) 3-Phospho-D-glycerate <=> 3-Phospho-D-glyceroyl phosphate. ATP + 3-Phospho-D-glycerate <=> ADP + 3-Phospho-D-glyceroyl phosphate (R01512, EC 2.7.2.3). Catalysed by phosphoglycerate kinase: 125870177, 125877077, 125877078.
3) 3-Phospho-D-glyceroyl phosphate <=> D-Glyceraldehyde 3-phosphate. D-Glyceraldehyde 3-phosphate + Orthophosphate + NAD+ <=> 3-Phospho-D-glyceroyl phosphate + NADH + H+ (R01061, EC 1.2.1.12). Catalysed by glyceraldehyde 3-phosphate dehydrogenase (phosphorylating): 125857583, 125865365, 125867033, 125867713, 125872944. Alternatively: D-Glyceraldehyde 3-phosphate + Orthophosphate + NADP+ <=> 3-Phospho-D-glyceroyl phosphate + NADPH + H+ (R01063, EC 1.2.1.13). Catalysed by glyceraldehyde-3-phosphate dehydrogenase (NADP+) (phosphorylating): 125854512, 125856815, 125862523, 125862814.
4) D-Glyceraldehyde 3-phosphate <=> Glycerone phosphate (R01015, EC 5.3.1.1). Catalysed by triosephosphate isomerase (TIM): 125852208, 125854646, 125864354, 125875242.
5) D-Glyceraldehyde 3-phosphate + Glycerone phosphate <=> D-Fructose 1,6-bisphosphate. D-Fructose 1,6-bisphosphate <=> Glycerone phosphate + D-Glyceraldehyde 3-phosphate (R01068, EC 4.1.2.13). Catalysed by fructose-bisphosphate aldolase, class I: 125846886, 125848441, 125853703, 125865674, 125867499, 125870261, 125875508.
6) D-Fructose 1,6-bisphosphate <=> D-Fructose 6-phosphate. D-Fructose 1,6-bisphosphate + H2O <=> D-Fructose 6-phosphate + Orthophosphate (R00762, EC 3.1.3.11). Catalysed by fructose-1,6-bisphosphatase I: 125842756, 125853156, 125862474, 125864345, 125864346, 125871948.
7) D-Fructose 6-phosphate + D-Glyceraldehyde 3-phosphate <=> D-Erythrose 4-phosphate + D-Xylulose 5-phosphate (R01067, EC 2.2.1.1). Catalysed by transketolase: 125865231, 125869386.
8) D-Erythrose 4-phosphate + Glycerone phosphate <=> Sedoheptulose 1,7-bisphosphate. Sedoheptulose 1,7-bisphosphate <=> Glycerone phosphate + D-Erythrose 4-phosphate (R01829, EC 4.1.2.13). Catalysed by fructose-bisphosphate aldolase, class I: 125846886, 125848441, 125853703, 125865674, 125867499, 125870261, 125875508.
9) From the product of step 7: D-Erythrose 4-phosphate + D-Fructose 6-phosphate <=> Sedoheptulose 7-phosphate + D-Glyceraldehyde 3-phosphate. Sedoheptulose 7-phosphate + D-Glyceraldehyde 3-phosphate <=> D-Erythrose 4-phosphate + D-Fructose 6-phosphate (R08575, EC 2.2.1.2). Catalysed by transaldolase: 125844733, 125878447.
10) From the product of step 8: Sedoheptulose 1,7-bisphosphate <=> Sedoheptulose 7-phosphate. Sedoheptulose 1,7-bisphosphate + H2O <=> Sedoheptulose 7-phosphate + Orthophosphate (R01845, EC 3.1.3.37). Catalysed by sedoheptulose-bisphosphatase: 125866800.
11) Sedoheptulose 7-phosphate + D-Glyceraldehyde 3-phosphate <=> D-Ribose 5-phosphate + D-Xylulose 5-phosphate (R01641, EC 2.2.1.1). Catalysed by transketolase: 125865231, 125869386.
12) D-Ribose 5-phosphate <=> D-Ribulose 5-phosphate (R01056, EC 5.3.1.6). Catalysed by ribose 5-phosphate isomerase A: 125847942, 125857208, 125862194, 125869419.
13) From the product of step 11: D-Xylulose 5-phosphate <=> D-Ribulose 5-phosphate. D-Ribulose 5-phosphate <=> D-Xylulose 5-phosphate (R01529, EC 5.1.3.1). Catalysed by ribulose-phosphate 3-epimerase: 125858497, 125868184.
14) D-Ribulose 5-phosphate <=> D-Ribulose 1,5-bisphosphate. ATP + D-Ribulose 5-phosphate <=> ADP + D-Ribulose 1,5-bisphosphate (R01523, EC 2.7.1.19). Catalysed by phosphoribulokinase: 125842363.

[Monolignol biosynthesis, phenylalanine/tyrosine => monolignol (module M00039, complete in this genome)]
1) L-Phenylalanine <=> trans-Cinnamate. L-Phenylalanine <=> trans-Cinnamate + Ammonia (R00697, EC 4.3.1.24). Catalysed by phenylalanine ammonia-lyase: 125845819, 125857497, 125859798, 125863624, 125864552, 125864554, 125866946, 125870205, 125871461, 125871462.
2) trans-Cinnamate <=> 4-Coumarate. trans-Cinnamate + [Reduced NADPH---hemoprotein reductase] + Oxygen <=> 4-Coumarate + [Oxidized NADPH---hemoprotein reductase] + H2O (R02253, EC 1.14.14.91). Catalysed by trans-cinnamate 4-monooxygenase: 125866849, 125875133.
3) New starting compound: L-Tyrosine <=> 4-Coumarate. Reaction R00737. No gene is listed for this step.
4) 4-Coumarate <=> p-Coumaroyl-CoA. ATP + 4-Coumarate + CoA <=> AMP + Diphosphate + p-Coumaroyl-CoA (R01616, EC 6.2.1.12). Catalysed by 4-coumarate--CoA ligase: 125842488, 125844285, 125846484, 125857991, 125858398, 125859673, 125860422, 125862293, 125872307, 125877866.
5) p-Coumaroyl-CoA <=> 4-Hydroxycinnamyl aldehyde. 4-Hydroxycinnamyl aldehyde + CoA + NADP+ <=> p-Coumaroyl-CoA + NADPH + H+ (R01615, EC 1.2.1.44). Catalysed by cinnamoyl-CoA reductase: 125849754, 125849755, 125849757, 125849758, 125850024, 125860017.
6) 4-Hydroxycinnamyl aldehyde <=> 4-Coumaryl alcohol. 4-Hydroxycinnamyl aldehyde + NADPH + H+ <=> 4-Coumaryl alcohol + NADP+ (R07437, EC 1.1.1.195). Catalysed by cinnamyl-alcohol dehydrogenase: 125841790, 125842176, 125843281, 125846922, 125847931, 125852770, 125857512, 125861821; cinnamyl-alcohol dehydrogenase: 125848178, 125848738, 125871722.
7) From the product of step 4: p-Coumaroyl-CoA <=> 4-Coumaroylshikimate. p-Coumaroyl-CoA + Shikimate <=> CoA + 4-Coumaroylshikimate (R02416, EC 2.3.1.133). Catalysed by shikimate O-hydroxycinnamoyltransferase: 125842014, 125850230, 125850694, 125851314, 125852095, 125852096, 125856176, 125856177, 125858249, 125861196, 125863308, 125868745, 125872430, 125875988, 125876308, 125877551, 125877819.
8) 4-Coumaroylshikimate <=> 5-O-Caffeoylshikimic acid. 4-Coumaroylshikimate + [Reduced NADPH---hemoprotein reductase] + Oxygen <=> 5-O-Caffeoylshikimic acid + [Oxidized NADPH---hemoprotein reductase] + H2O (R06582, EC 1.14.14.96). Catalysed by 5-O-(4-coumaroyl)-D-quinate 3'-monooxygenase: 125863836, 125865331, 125865642, 125865643, 125865644, 125865645, 125871059.
9) 5-O-Caffeoylshikimic acid <=> Caffeoyl-CoA. 5-O-Caffeoylshikimic acid + CoA <=> Caffeoyl-CoA + Shikimate (R07433, EC 2.3.1.133). Catalysed by shikimate O-hydroxycinnamoyltransferase: 125842014, 125850230, 125850694, 125851314, 125852095, 125852096, 125856176, 125856177, 125858249, 125861196, 125863308, 125868745, 125872430, 125875988, 125876308, 125877551, 125877819.
10) Caffeoyl-CoA <=> Feruloyl-CoA. S-Adenosyl-L-methionine + Caffeoyl-CoA <=> S-Adenosyl-L-homocysteine + Feruloyl-CoA (R01942, EC 2.1.1.104). Catalysed by caffeoyl-CoA O-methyltransferase: 125846603, 125846605, 125853394, 125856376, 125856377, 125858573, 125864873.
11) Feruloyl-CoA <=> Coniferyl aldehyde. Coniferyl aldehyde + CoA + NADP+ <=> Feruloyl-CoA + NADPH + H+ (R02193, EC 1.2.1.44). Catalysed by cinnamoyl-CoA reductase: 125849754, 125849755, 125849757, 125849758, 125850024, 125860017.
12) Coniferyl aldehyde <=> Coniferyl alcohol. Coniferyl alcohol + NADP+ <=> Coniferyl aldehyde + NADPH + H+ (R02593, EC 1.1.1.195). Catalysed by cinnamyl-alcohol dehydrogenase: 125841790, 125842176, 125843281, 125846922, 125847931, 125852770, 125857512, 125861821; cinnamyl-alcohol dehydrogenase: 125848178, 125848738, 125871722.
13) From the product of step 11: Coniferyl aldehyde <=> 5-Hydroxyconiferaldehyde. Coniferyl aldehyde + NADPH + H+ + Oxygen <=> 5-Hydroxyconiferaldehyde + NADP+ + H2O (R06572, EC 1.14.13.-). Catalysed by ferulate-5-hydroxylase: 125848253.
14) 5-Hydroxyconiferaldehyde <=> Sinapoyl aldehyde. 5-Hydroxyconiferaldehyde + S-Adenosyl-L-methionine <=> Sinapoyl aldehyde + S-Adenosyl-L-homocysteine (R06576, EC 2.1.1.68). Catalysed by caffeic acid 3-O-methyltransferase / acetylserotonin O-methyltransferase / flavone 3'-O-methyltransferase: 125850018, 125858515, 125864991, 125872242, 125874005, 125874309, 125874334, 125874421, 125874422, 125874423, 125874424, 125874437.
15) Sinapoyl aldehyde <=> Sinapyl alcohol. Sinapyl alcohol + NADP+ <=> Sinapoyl aldehyde + NADPH + H+ (R03918, EC 1.1.1.195). Catalysed by cinnamyl-alcohol dehydrogenase: 125841790, 125842176, 125843281, 125846922, 125847931, 125852770, 125857512, 125861821; cinnamyl-alcohol dehydrogenase: 125848178, 125848738, 125871722.

[Tocopherol/tocotorienol biosynthesis, homogentisate + phytyl/geranylgeranyl-PP => tocopherol/tocotorienol (module M00112, complete in this genome)]
1) Phytyl diphosphate + Homogentisate <=> 2-Methyl-6-phytylquinol. Phytyl diphosphate + Homogentisate <=> 2-Methyl-6-phytylquinol + Diphosphate + CO2 (R07500, EC 2.5.1.115). Catalysed by homogentisate phytyltransferase / homogentisate geranylgeranyltransferase: 125842850, 125877793.
2) 2-Methyl-6-phytylquinol <=> 2,3-Dimethyl-5-phytylquinol. 2-Methyl-6-phytylquinol + S-Adenosyl-L-methionine <=> 2,3-Dimethyl-5-phytylquinol + S-Adenosyl-L-homocysteine (R07501, EC 2.1.1.295). Catalysed by MPBQ/MSBQ methyltransferase: 125857861, 125871311.
3) 2,3-Dimethyl-5-phytylquinol <=> gamma-Tocopherol (R07502, EC 5.5.1.24). Catalysed by tocopherol cyclase: 125842392.
4) gamma-Tocopherol <=> alpha-Tocopherol. S-Adenosyl-L-methionine + gamma-Tocopherol <=> S-Adenosyl-L-homocysteine + alpha-Tocopherol (R07236, EC 2.1.1.95). Catalysed by tocopherol O-methyltransferase: 125842189.
5) From the product of step 1: 2-Methyl-6-phytylquinol <=> delta-Tocopherol (R07503, EC 5.5.1.24). Catalysed by tocopherol cyclase: 125842392.
6) delta-Tocopherol <=> beta-Tocopherol. delta-Tocopherol + S-Adenosyl-L-methionine <=> beta-Tocopherol + S-Adenosyl-L-homocysteine (R07504, EC 2.1.1.95). Catalysed by tocopherol O-methyltransferase: 125842189.
7) From the substrate of step 1: Geranylgeranyl diphosphate + Homogentisate <=> 6-Geranylgeranyl-2-methylbenzene-1,4-diol. Geranylgeranyl diphosphate + Homogentisate <=> Diphosphate + 6-Geranylgeranyl-2-methylbenzene-1,4-diol + CO2 (R10708, EC 2.5.1.116). Catalysed by homogentisate phytyltransferase / homogentisate geranylgeranyltransferase: 125842850, 125877793.
8) 6-Geranylgeranyl-2-methylbenzene-1,4-diol <=> 6-Geranylgeranyl-2,3-dimethylbenzene-1,4-diol. S-Adenosyl-L-methionine + 6-Geranylgeranyl-2-methylbenzene-1,4-diol <=> S-Adenosyl-L-homocysteine + 6-Geranylgeranyl-2,3-dimethylbenzene-1,4-diol (R10710, EC 2.1.1.295). Catalysed by MPBQ/MSBQ methyltransferase: 125857861, 125871311.
9) 6-Geranylgeranyl-2,3-dimethylbenzene-1,4-diol <=> gamma-Tocotrienol. gamma-Tocotrienol <=> 6-Geranylgeranyl-2,3-dimethylbenzene-1,4-diol (R10624, EC 5.5.1.24). Catalysed by tocopherol cyclase: 125842392.
10) gamma-Tocotrienol <=> alpha-Tocotrienol. S-Adenosyl-L-methionine + gamma-Tocotrienol <=> S-Adenosyl-L-homocysteine + alpha-Tocotrienol (R10491, EC 2.1.1.95). Catalysed by tocopherol O-methyltransferase: 125842189.
11) From the product of step 7: 6-Geranylgeranyl-2-methylbenzene-1,4-diol <=> delta-Tocotrienol. delta-Tocotrienol <=> 6-Geranylgeranyl-2-methylbenzene-1,4-diol (R10623, EC 5.5.1.24). Catalysed by tocopherol cyclase: 125842392.
12) delta-Tocotrienol <=> beta-Tocotrienol. S-Adenosyl-L-methionine + delta-Tocotrienol <=> S-Adenosyl-L-homocysteine + beta-Tocotrienol (R10492, EC 2.1.1.95). Catalysed by tocopherol O-methyltransferase: 125842189.

[Pentose phosphate pathway (Pentose phosphate cycle) (module M00004, complete in this genome)]
1) beta-D-Glucose 6-phosphate <=> D-Glucono-1,5-lactone 6-phosphate. beta-D-Glucose 6-phosphate + NADP+ <=> D-Glucono-1,5-lactone 6-phosphate + NADPH + H+ (R02736, EC 1.1.1.363, 1.1.1.49). Catalysed by glucose-6-phosphate 1-dehydrogenase: 125849066, 125867580, 125875958, 125876866. Alternatively: beta-D-Glucose 6-phosphate + NAD+ <=> D-Glucono-1,5-lactone 6-phosphate + NADH + H+ (R10907, EC 1.1.1.363). Catalysed by glucose-6-phosphate 1-dehydrogenase: 125849066, 125867580, 125875958, 125876866.
2) D-Glucono-1,5-lactone 6-phosphate <=> 6-Phospho-D-gluconate. D-Glucono-1,5-lactone 6-phosphate + H2O <=> 6-Phospho-D-gluconate (R02035, EC 3.1.1.31). Catalysed by 6-phosphogluconolactonase: 125853452, 125859525, 125867000, 125873321, 125876642.
3) 6-Phospho-D-gluconate <=> D-Ribulose 5-phosphate. 6-Phospho-D-gluconate + NADP+ <=> D-Ribulose 5-phosphate + CO2 + NADPH + H+ (R01528, EC 1.1.1.44). Catalysed by 6-phosphogluconate dehydrogenase: 125856423, 125862032, 125866822. Alternatively: 6-Phospho-D-gluconate + NAD+ <=> D-Ribulose 5-phosphate + CO2 + NADH + H+ (R10221, EC 1.1.1.343). Catalysed by 6-phosphogluconate dehydrogenase: 125856423, 125862032, 125866822.
4) D-Ribulose 5-phosphate <=> D-Xylulose 5-phosphate. Reaction R01529 (125858497, 125868184), as in step 13 of module M00165.
5) From the product of step 3: D-Ribulose 5-phosphate <=> D-Ribose 5-phosphate. Reaction R01056 (125847942, 125857208, 125862194, 125869419), as in step 12 of module M00165.
6) D-Ribose 5-phosphate + D-Xylulose 5-phosphate <=> Sedoheptulose 7-phosphate + D-Glyceraldehyde 3-phosphate. Reaction R01641 (125865231, 125869386), as in step 11 of module M00165.
7) Sedoheptulose 7-phosphate + D-Glyceraldehyde 3-phosphate <=> D-Erythrose 4-phosphate + D-Fructose 6-phosphate. Reaction R08575 (125844733, 125878447), as in step 9 of module M00165.
8) D-Erythrose 4-phosphate + D-Xylulose 5-phosphate <=> D-Fructose 6-phosphate + D-Glyceraldehyde 3-phosphate. Reaction R01067 (125865231, 125869386), as in step 7 of module M00165.
9) D-Fructose 6-phosphate <=> alpha-D-Glucose 6-phosphate. alpha-D-Glucose 6-phosphate <=> D-Fructose 6-phosphate (R13199, EC 5.3.1.9). Catalysed by glucose-6-phosphate isomerase: 125854520, 125866820.
10) alpha-D-Glucose 6-phosphate <=> beta-D-Glucose 6-phosphate (R02739, EC 5.1.3.15, 5.3.1.9). Catalysed by glucose-6-phosphate 1-epimerase: 125842237, 125848456, 125848791, 125850570, 125864568, 125877539; glucose-6-phosphate isomerase: 125854520, 125866820.

[Valine/isoleucine biosynthesis, pyruvate => valine / 2-oxobutanoate => isoleucine (module M00019, complete in this genome)]
1) Pyruvate <=> (S)-2-Acetolactate. (S)-2-Acetolactate + CO2 <=> 2 Pyruvate (R00226, EC 2.2.1.6). Catalysed by acetolactate synthase I/II/III large subunit: 125857651, 125874212, 125876285; acetolactate synthase I/III small subunit: 125843600, 125848125.
2) (S)-2-Acetolactate <=> 3-Hydroxy-3-methyl-2-oxobutanoic acid (R05071, EC 1.1.1.86). Catalysed by ketol-acid reductoisomerase: 125869322, 125875841.
3) 3-Hydroxy-3-methyl-2-oxobutanoic acid => (R)-2,3-Dihydroxy-3-methylbutanoate. (R)-2,3-Dihydroxy-3-methylbutanoate + NADP+ <=> 3-Hydroxy-3-methyl-2-oxobutanoic acid + NADPH + H+ (R04440, EC 1.1.1.86). Catalysed by ketol-acid reductoisomerase: 125869322, 125875841.
* Alternative to steps 2-3: (S)-2-Acetolactate => (R)-2,3-Dihydroxy-3-methylbutanoate. (R)-2,3-Dihydroxy-3-methylbutanoate + NADP+ <=> (S)-2-Acetolactate + NADPH + H+ (R04439, EC 1.1.1.86). Catalysed by ketol-acid reductoisomerase: 125869322, 125875841.
4) (R)-2,3-Dihydroxy-3-methylbutanoate <=> 3-Methyl-2-oxobutanoic acid. (R)-2,3-Dihydroxy-3-methylbutanoate <=> 3-Methyl-2-oxobutanoic acid + H2O (R04441, EC 4.2.1.9). Catalysed by dihydroxy-acid dehydratase: 125852457, 125862291.
5) 3-Methyl-2-oxobutanoic acid <=> L-Valine. L-Valine + 2-Oxoglutarate <=> 3-Methyl-2-oxobutanoic acid + L-Glutamate (R01214, EC 2.6.1.42). Catalysed by branched-chain amino acid aminotransferase: 125846366, 125855530, 125855531, 125859846, 125863148, 125863149, 125875695.
6) New starting compound: 2-Oxobutanoate <=> (S)-2-Aceto-2-hydroxybutanoate. Pyruvate + 2-Oxobutanoate <=> (S)-2-Aceto-2-hydroxybutanoate + CO2 (R08648, EC 2.2.1.6). Catalysed by acetolactate synthase I/II/III large subunit: 125857651, 125874212, 125876285; acetolactate synthase I/III small subunit: 125843600, 125848125.
7) (S)-2-Aceto-2-hydroxybutanoate <=> (R)-3-Hydroxy-3-methyl-2-oxopentanoate (R05069, EC 1.1.1.86). Catalysed by ketol-acid reductoisomerase: 125869322, 125875841.
8) (R)-3-Hydroxy-3-methyl-2-oxopentanoate => (R)-2,3-Dihydroxy-3-methylpentanoate. (R)-2,3-Dihydroxy-3-methylpentanoate + NADP+ <=> (R)-3-Hydroxy-3-methyl-2-oxopentanoate + NADPH + H+ (R05068, EC 1.1.1.86). Catalysed by ketol-acid reductoisomerase: 125869322, 125875841.
9) (R)-2,3-Dihydroxy-3-methylpentanoate <=> (S)-3-Methyl-2-oxopentanoic acid. (R)-2,3-Dihydroxy-3-methylpentanoate <=> (S)-3-Methyl-2-oxopentanoic acid + H2O (R05070, EC 4.2.1.9). Catalysed by dihydroxy-acid dehydratase: 125852457, 125862291.
10) (S)-3-Methyl-2-oxopentanoic acid <=> L-Isoleucine. L-Isoleucine + 2-Oxoglutarate <=> (S)-3-Methyl-2-oxopentanoic acid + L-Glutamate (R02199, EC 2.6.1.42). Catalysed by branched-chain amino acid aminotransferase: 125846366, 125855530, 125855531, 125859846, 125863148, 125863149, 125875695.

[Glycolysis (Embden-Meyerhof pathway), glucose => pyruvate (module M00001, complete in this genome)]
1) alpha-D-Glucose <=> alpha-D-Glucose 6-phosphate. ATP + alpha-D-Glucose <=> ADP + alpha-D-Glucose 6-phosphate (R01786, EC 2.7.1.1). Catalysed by hexokinase: 125845168, 125846356, 125855434, 125859336, 125861759, 125874793.
2) alpha-D-Glucose 6-phosphate <=> D-Fructose 6-phosphate. Reaction R13199 (125854520, 125866820), as in step 9 of module M00004.
3) D-Fructose 6-phosphate <=> D-Fructose 1,6-bisphosphate. ATP + D-Fructose 6-phosphate <=> ADP + D-Fructose 1,6-bisphosphate (R00756, EC 2.7.1.11). Catalysed by 6-phosphofructokinase 1: 125841708, 125845035, 125850084, 125850971, 125854843, 125854898, 125856581, 125856900, 125857598, 125861907, 125876988.
4) D-Fructose 1,6-bisphosphate <=> Glycerone phosphate + D-Glyceraldehyde 3-phosphate. Reaction R01068 (125846886, 125848441, 125853703, 125865674, 125867499, 125870261, 125875508), as in step 5 of module M00165.
5) Glycerone phosphate <=> D-Glyceraldehyde 3-phosphate. Reaction R01015 (125852208, 125854646, 125864354, 125875242), as in step 4 of module M00165.
6) D-Glyceraldehyde 3-phosphate <=> 3-Phospho-D-glyceroyl phosphate. Reaction R01061 (125857583, 125865365, 125867033, 125867713, 125872944), as in step 3 of module M00165. Alternatively: Reaction R01063 (125854512, 125856815, 125862523, 125862814), as in step 3 of module M00165.
7) 3-Phospho-D-glyceroyl phosphate <=> 3-Phospho-D-glycerate. Reaction R01512 (125870177, 125877077, 125877078), as in step 2 of module M00165.
8) 3-Phospho-D-glycerate <=> 2-Phospho-D-glycerate. 2-Phospho-D-glycerate <=> 3-Phospho-D-glycerate (R01518, EC 5.4.2.11, 5.4.2.12). Catalysed by 2,3-bisphosphoglycerate-dependent phosphoglycerate mutase: 125855237, 125856885; 2,3-bisphosphoglycerate-independent phosphoglycerate mutase: 125875773; 2,3-bisphosphoglycerate-dependent phosphoglycerate mutase: 125848293.
9) 2-Phospho-D-glycerate <=> Phosphoenolpyruvate. 2-Phospho-D-glycerate <=> Phosphoenolpyruvate + H2O (R00658, EC 4.2.1.11). Catalysed by enolase 1/2/3: 125861402, 125865573, 125870470, 125874366.
10) Phosphoenolpyruvate <=> Pyruvate. ATP + Pyruvate <=> ADP + Phosphoenolpyruvate (R00200, EC 2.7.1.40). Catalysed by pyruvate kinase: 125842274, 125845419, 125848676, 125854603, 125858315, 125862928, 125864705, 125870467, 125870665, 125872040.

[Lycopene biosynthesis, geranylgeranyl-PP => lycopene (module M00097, complete in this genome)]
1) Geranylgeranyl diphosphate <=> Prephytoene diphosphate. 2 Geranylgeranyl diphosphate <=> Diphosphate + Prephytoene diphosphate (R02065, EC 2.5.1.32). Catalysed by 15-cis-phytoene synthase: 125847726, 125858998, 125860211.
2) Prephytoene diphosphate <=> 15-cis-Phytoene. Prephytoene diphosphate <=> Diphosphate + 15-cis-Phytoene (R04218, EC 2.5.1.32). Catalysed by 15-cis-phytoene synthase: 125847726, 125858998, 125860211.
3) 15-cis-Phytoene <=> 15,9'-dicis-Phytofluene. 15-cis-Phytoene + Plastoquinone <=> 15,9'-dicis-Phytofluene + Plastoquinol (R09653, EC 1.3.5.5). Catalysed by 15-cis-phytoene desaturase: 125857795.
4) 15,9'-dicis-Phytofluene <=> 9,15,9'-tricis-zeta-Carotene. 15,9'-dicis-Phytofluene + Plastoquinone <=> 9,15,9'-tricis-zeta-Carotene + Plastoquinol (R09654, EC 1.3.5.5). Catalysed by 15-cis-phytoene desaturase: 125857795.
5) 9,15,9'-tricis-zeta-Carotene <=> 9,9'-dicis-zeta-Carotene (R09655, EC 5.2.1.12). Catalysed by zeta-carotene isomerase: 125862454.
6) 9,9'-dicis-zeta-Carotene <=> 7,9,9'-tricis-Neurosporene. 9,9'-dicis-zeta-Carotene + Quinone <=> 7,9,9'-tricis-Neurosporene + Hydroquinone (R09656, EC 1.3.5.6). Catalysed by zeta-carotene desaturase: 125853351.
7) 7,9,9'-tricis-Neurosporene <=> 7,9,7',9'-tetracis-Lycopene. 7,9,9'-tricis-Neurosporene + Quinone <=> 7,9,7',9'-tetracis-Lycopene + Hydroquinone (R09658, EC 1.3.5.6). Catalysed by zeta-carotene desaturase: 125853351.
8) 7,9,7',9'-tetracis-Lycopene <=> Lycopene (R07512, EC 5.2.1.13). Catalysed by prolycopene isomerase: 125864929.
9) From the product of step 2: 15-cis-Phytoene <=> all-trans-Phytofluene. Reaction R09692. No gene is listed for this step.
10) all-trans-Phytofluene <=> all-trans-zeta-Carotene. all-trans-Phytofluene + Acceptor <=> all-trans-zeta-Carotene + Reduced acceptor (R04787, EC 1.3.5.5). Catalysed by 15-cis-phytoene desaturase: 125857795.
11) all-trans-zeta-Carotene <=> all-trans-Neurosporene. all-trans-zeta-Carotene + Reduced acceptor + Oxygen <=> all-trans-Neurosporene + 2 H2O + Acceptor (R04798, EC 1.3.5.6). Catalysed by zeta-carotene desaturase: 125853351.
12) all-trans-Neurosporene <=> Lycopene. all-trans-Neurosporene + Reduced acceptor + Oxygen <=> Lycopene + Acceptor + 2 H2O (R04800, EC 1.3.5.6). Catalysed by zeta-carotene desaturase: 125853351.

[Photorespiration (module M00532, complete in this genome)]
1) D-Ribulose 1,5-bisphosphate <=> 2-Phosphoglycolate + 3-Phospho-D-glycerate. D-Ribulose 1,5-bisphosphate + Oxygen <=> 3-Phospho-D-glycerate + 2-Phosphoglycolate (R03140, EC 4.1.1.39). Catalysed by ribulose-bisphosphate carboxylase large chain: rbcL; ribulose-bisphosphate carboxylase small chain: 125846863, 125848338, 125859406, 125877802.
2) 2-Phosphoglycolate <=> Glycolate. 2-Phosphoglycolate + H2O <=> Glycolate + Orthophosphate (R01334, EC 3.1.3.18). Catalysed by phosphoglycolate phosphatase: 125845229, 125856641.
3) Glycolate + Oxygen <=> Glyoxylate + Hydrogen peroxide (R00475, EC 1.1.3.15). Catalysed by (S)-2-hydroxy-acid oxidase: 125842473, 125857672, 125858158, 125858160, 125858161, 125865802, 125875555.
4) Hydrogen peroxide => Oxygen. 2 Hydrogen peroxide <=> Oxygen + 2 H2O (R00009, EC 1.11.1.6). Catalysed by catalase: 125846792, 125854435, 125863053.
5) From the product of step 3: Glyoxylate + L-Glutamate <=> 2-Oxoglutarate + Glycine. Glycine + 2-Oxoglutarate <=> Glyoxylate + L-Glutamate (R00372, EC 2.6.1.4, 2.6.1.44). Catalysed by alanine-glyoxylate transaminase / (R)-3-amino-2-methylpropionate-pyruvate transaminase: 125854359, 125865502; alanine-glyoxylate transaminase / serine-glyoxylate transaminase / serine-pyruvate transaminase: 125870792; glutamate--glyoxylate aminotransferase: 125841717, 125867774.
* Alternative to step 5: Glyoxylate <=> Glycine. L-Alanine + Glyoxylate <=> Pyruvate + Glycine (R00369, EC 2.6.1.44). Catalysed by alanine-glyoxylate transaminase / (R)-3-amino-2-methylpropionate-pyruvate transaminase: 125854359, 125865502; alanine-glyoxylate transaminase / serine-glyoxylate transaminase / serine-pyruvate transaminase: 125870792; glutamate--glyoxylate aminotransferase: 125841717, 125867774.
6) Glycine <=> L-Serine. 5,10-Methylenetetrahydrofolate + Glycine + H2O <=> Tetrahydrofolate + L-Serine (R00945, EC 2.1.2.1). Catalysed by glycine hydroxymethyltransferase: 125841158, 125846354, 125855348, 125862396, 125862588, 125866154, 125866631.
7) L-Serine + Glyoxylate <=> Hydroxypyruvate + Glycine (R00588, EC 2.6.1.45). Catalysed by alanine-glyoxylate transaminase / serine-glyoxylate transaminase / serine-pyruvate transaminase: 125870792.
8) Hydroxypyruvate <=> D-Glycerate. D-Glycerate + NAD+ <=> Hydroxypyruvate + NADH + H+ (R01388, EC 1.1.1.29, 1.1.1.81). Catalysed by glycerate dehydrogenase: 125877921; glyoxylate/hydroxypyruvate reductase: 125841260, 125841261, 125862867. Alternatively: D-Glycerate + NADP+ <=> Hydroxypyruvate + NADPH + H+ (R01392, EC 1.1.1.79, 1.1.1.81). Catalysed by glyoxylate/hydroxypyruvate reductase: 125841260, 125841261, 125862867; glyoxylate/succinic semialdehyde reductase: 125860951, 125871923.
9) D-Glycerate <=> 3-Phospho-D-glycerate. ATP + D-Glycerate <=> ADP + 3-Phospho-D-glycerate (R01514, EC 2.7.1.31). Catalysed by D-glycerate 3-kinase: 125859790.
10) From the product of step 7: Glycine <=> Ammonia. Glycine + Tetrahydrofolate + NAD+ <=> 5,10-Methylenetetrahydrofolate + Ammonia + CO2 + NADH + H+ (R01221, EC 1.4.1.27). Catalysed by glycine cleavage system P protein (glycine dehydrogenase): 125878526; dihydrolipoyl dehydrogenase: 125851148, 125863255, 125866627, 125869160; glycine cleavage system T protein (aminomethyltransferase): 125846562; glycine cleavage system H protein: 125842558, 125849188, 125875089.

[Histidine biosynthesis, PRPP => histidine (module M00026, complete in this genome)]
1) 5-Phospho-alpha-D-ribose 1-diphosphate <=> 1-(5-Phospho-D-ribosyl)-ATP. 1-(5-Phospho-D-ribosyl)-ATP + Diphosphate <=> ATP + 5-Phospho-alpha-D-ribose 1-diphosphate (R01071, EC 2.4.2.17). Catalysed by ATP phosphoribosyltransferase: 125876859.
2) 1-(5-Phospho-D-ribosyl)-ATP <=> Phosphoribosyl-AMP. 1-(5-Phospho-D-ribosyl)-ATP + H2O <=> Phosphoribosyl-AMP + Diphosphate (R04035, EC 3.6.1.31). Catalysed by phosphoribosyl-AMP cyclohydrolase / phosphoribosyl-ATP pyrophosphohydrolase: 125863161.
3) Phosphoribosyl-AMP <=> 5-(5-Phospho-D-ribosylaminoformimino)-1-(5-phosphoribosyl)-imidazole-4-carboxamide. Phosphoribosyl-AMP + H2O <=> 5-(5-Phospho-D-ribosylaminoformimino)-1-(5-phosphoribosyl)-imidazole-4-carboxamide (R04037, EC 3.5.4.19). Catalysed by phosphoribosyl-AMP cyclohydrolase / phosphoribosyl-ATP pyrophosphohydrolase: 125863161.
